Biosynthesis of cofactors - Iocasia frigidifontis
KEGG pathway ifn01240
Organism: Iocasia frigidifontis (Prokaryotes > Bacteria > Clostridia > Iocasia)
Projected from a reference pathway through KEGG orthologs, so not all of it need apply to this organism.
Class: Pathway map

## Tetrahydrofolate biosynthesis, GTP => THF (module M00126, complete in this genome)
Step 1: GTP => Formamidopyrimidine nucleoside triphosphate. GTP + H2O <=> Formamidopyrimidine nucleoside triphosphate (R00428, EC 3.5.4.16). Catalysed by GTP cyclohydrolase IA: folE (GM661_06900).
Step 2: Formamidopyrimidine nucleoside triphosphate => 2,5-Diaminopyrimidine nucleoside triphosphate. Formamidopyrimidine nucleoside triphosphate + H2O <=> 2,5-Diaminopyrimidine nucleoside triphosphate + Formate (R05046, EC 3.5.4.16). Catalysed by GTP cyclohydrolase IA: folE.
Step 3: 2,5-Diaminopyrimidine nucleoside triphosphate <=> 2,5-Diamino-6-(5'-triphosphoryl-3',4'-trihydroxy-2'-oxopentyl)-amino-4-oxopyrimidine (R05048, EC 3.5.4.16). Catalysed by GTP cyclohydrolase IA: folE.
Step 4: 2,5-Diamino-6-(5'-triphosphoryl-3',4'-trihydroxy-2'-oxopentyl)-amino-4-oxopyrimidine => 7,8-Dihydroneopterin 3'-triphosphate. 7,8-Dihydroneopterin 3'-triphosphate + H2O <=> 2,5-Diamino-6-(5'-triphosphoryl-3',4'-trihydroxy-2'-oxopentyl)-amino-4-oxopyrimidine (R04639, EC 3.5.4.16). Catalysed by GTP cyclohydrolase IA: folE.
Step 5: 7,8-Dihydroneopterin 3'-triphosphate => Dihydroneopterin phosphate. Reaction R04638. No gene is listed for this step.
Step 6: Dihydroneopterin phosphate => 7,8-Dihydroneopterin. Reaction R04621. No gene is listed for this step.
Alternative to steps 5-6: 7,8-Dihydroneopterin 3'-triphosphate => 7,8-Dihydroneopterin. 7,8-Dihydroneopterin 3'-triphosphate + 3 H2O <=> 7,8-Dihydroneopterin + 3 Orthophosphate (R04620, EC 3.1.3.1). Catalysed by alkaline phosphatase: GM661_16730.
Step 7: 7,8-Dihydroneopterin => 6-(Hydroxymethyl)-7,8-dihydropterin. 7,8-Dihydroneopterin <=> Glycolaldehyde + 6-(Hydroxymethyl)-7,8-dihydropterin (R03504, EC 4.1.2.25). Catalysed by 7,8-dihydroneopterin aldolase/epimerase/oxygenase: folB (GM661_06910).
Step 8: 6-(Hydroxymethyl)-7,8-dihydropterin => 6-Hydroxymethyl-7,8-dihydropterin diphosphate. ATP + 6-(Hydroxymethyl)-7,8-dihydropterin <=> AMP + 6-Hydroxymethyl-7,8-dihydropterin diphosphate (R03503, EC 2.7.6.3). Catalysed by 2-amino-4-hydroxy-6-hydroxymethyldihydropteridine diphosphokinase: folK (GM661_06915).
Step 9: From the product of step 7: 6-(Hydroxymethyl)-7,8-dihydropterin => Dihydropteroate. 6-(Hydroxymethyl)-7,8-dihydropterin + 4-Aminobenzoate <=> Dihydropteroate + H2O (R03066, EC 2.5.1.15). Catalysed by dihydropteroate synthase: folP (GM661_06905).
Step 10: From the product of step 8: 6-Hydroxymethyl-7,8-dihydropterin diphosphate => Dihydropteroate. 6-Hydroxymethyl-7,8-dihydropterin diphosphate + 4-Aminobenzoate <=> Diphosphate + Dihydropteroate (R03067, EC 2.5.1.15). Catalysed by dihydropteroate synthase: folP.
Step 11: Dihydropteroate => Dihydrofolate. ATP + Dihydropteroate + L-Glutamate <=> ADP + Orthophosphate + Dihydrofolate (R02237, EC 6.3.2.12, 6.3.2.17). Catalysed by dihydrofolate synthase / folylpolyglutamate synthase: GM661_04245.
Step 12: Dihydrofolate <=> Tetrahydrofolate. Tetrahydrofolate + NAD+ <=> Dihydrofolate + NADH + H+ (R00936, EC 1.5.1.3). Catalysed by dihydrofolate reductase: GM661_06920. Alternatively: Tetrahydrofolate + NADP+ <=> Dihydrofolate + NADPH + H+ (R00939, EC 1.5.1.3). Catalysed by dihydrofolate reductase: GM661_06920.

## Coenzyme A biosynthesis, pantothenate => CoA (module M00120, complete in this genome)
Step 1: Pantothenate => D-4'-Phosphopantothenate. ATP + Pantothenate <=> ADP + D-4'-Phosphopantothenate (R03018, EC 2.7.1.33). Catalysed by type III pantothenate kinase: GM661_16030.
Step 2: D-4'-Phosphopantothenate => (R)-4'-Phosphopantothenoyl-L-cysteine. CTP + D-4'-Phosphopantothenate + L-Cysteine <=> CMP + Diphosphate + (R)-4'-Phosphopantothenoyl-L-cysteine (R04231, EC 6.3.2.5). Catalysed by phosphopantothenoylcysteine decarboxylase / phosphopantothenate---cysteine ligase: coaBC (GM661_09220).
Step 3: (R)-4'-Phosphopantothenoyl-L-cysteine => Pantetheine 4'-phosphate. (R)-4'-Phosphopantothenoyl-L-cysteine <=> Pantetheine 4'-phosphate + CO2 (R03269, EC 4.1.1.36). Catalysed by phosphopantothenoylcysteine decarboxylase / phosphopantothenate---cysteine ligase: coaBC.
Step 4: Pantetheine 4'-phosphate => Dephospho-CoA. ATP + Pantetheine 4'-phosphate <=> Diphosphate + Dephospho-CoA (R03035, EC 2.7.7.3). Catalysed by pantetheine-phosphate adenylyltransferase: coaD (GM661_09355).
Step 5: Dephospho-CoA => CoA. ATP + Dephospho-CoA <=> ADP + CoA (R00130, EC 2.7.1.24). Catalysed by dephospho-CoA kinase: GM661_12480.

## Biotin biosynthesis, pimeloyl-ACP/CoA => biotin (module M00123, complete in this genome)
Step 1: Pimeloyl-[acyl-carrier protein] => 8-Amino-7-oxononanoate. Pimeloyl-[acyl-carrier protein] + L-Alanine <=> 8-Amino-7-oxononanoate + Acyl-carrier protein + CO2 (R10124, EC 2.3.1.47). Catalysed by 8-amino-7-oxononanoate synthase: bioF (GM661_06635).
Step 2: New starting compound: Pimeloyl-CoA => 8-Amino-7-oxononanoate. Pimeloyl-CoA + L-Alanine <=> 8-Amino-7-oxononanoate + CoA + CO2 (R03210, EC 2.3.1.47). Catalysed by 8-amino-7-oxononanoate synthase: bioF.
Step 3: 8-Amino-7-oxononanoate => 7,8-Diaminononanoate. S-Adenosyl-L-methionine + 8-Amino-7-oxononanoate <=> S-Adenosyl-4-methylthio-2-oxobutanoate + 7,8-Diaminononanoate (R03231, EC 2.6.1.62). Catalysed by adenosylmethionine---8-amino-7-oxononanoate aminotransferase: bioA (GM661_06620).
Step 4: 7,8-Diaminononanoate => Dethiobiotin. ATP + 7,8-Diaminononanoate + CO2 <=> ADP + Orthophosphate + Dethiobiotin (R03182, EC 6.3.3.3). Catalysed by dethiobiotin synthetase: bioD (GM661_06615).
Step 5: Dethiobiotin => Biotin. Dethiobiotin + Sulfur donor + 2 S-Adenosyl-L-methionine + 2 e- + 2 H+ <=> Biotin + 2 L-Methionine + 2 5'-Deoxyadenosine (R01078, EC 2.8.1.6). Catalysed by biotin synthase: hydE (GM661_02895), hydE (GM661_06165), bioB (GM661_06930).

## C1-unit interconversion, prokaryotes (module M00140, complete in this genome)
Step 1: Tetrahydrofolate => 5,10-Methylenetetrahydrofolate. 5,10-Methylenetetrahydrofolate + Glycine + H2O <=> Tetrahydrofolate + L-Serine (R00945, EC 2.1.2.1). Catalysed by glycine hydroxymethyltransferase: GM661_03090.
Step 2: 5,10-Methylenetetrahydrofolate <=> 5,10-Methenyltetrahydrofolate. 5,10-Methylenetetrahydrofolate + NADP+ <=> 5,10-Methenyltetrahydrofolate + NADPH (R01220, EC 1.5.1.5). Catalysed by methylenetetrahydrofolate dehydrogenase (NADP+) / methenyltetrahydrofolate cyclohydrolase: folD (GM661_11310).
Step 3: 5,10-Methenyltetrahydrofolate <=> 10-Formyltetrahydrofolate. 5,10-Methenyltetrahydrofolate + H2O <=> 10-Formyltetrahydrofolate + H+ (R01655, EC 3.5.4.9). Catalysed by methylenetetrahydrofolate dehydrogenase (NADP+) / methenyltetrahydrofolate cyclohydrolase: folD.
Step 4: 10-Formyltetrahydrofolate => Tetrahydrofolate. Tetrahydrofolate + Formate + ATP <=> ADP + Orthophosphate + 10-Formyltetrahydrofolate (R00943, EC 6.3.4.3). Catalysed by formate--tetrahydrofolate ligase: GM661_16050.

## Cobalamin biosynthesis, anaerobic, uroporphyrinogen III => sirohydrochlorin => cobyrinate a,c-diamide (module M00924, partly present)
Step 1: Uroporphyrinogen III => Precorrin 2. Reaction R03194. No gene is listed for this step.
Step 2: Precorrin 2 => Sirohydrochlorin. Reaction R03947. No gene is listed for this step.
Step 3: Sirohydrochlorin => Cobalt-sirohydrochlorin. Reaction R05807. No gene is listed for this step.
Step 4: Cobalt-sirohydrochlorin => Cobalt-factor III. Cobalt-sirohydrochlorin + S-Adenosyl-L-methionine <=> Cobalt-factor III + S-Adenosyl-L-homocysteine (R05808, EC 2.1.1.151). Catalysed by precorrin-2/cobalt-factor-2 C20-methyltransferase: cobI (GM661_13010).
Step 5: Cobalt-factor III => Cobalt-precorrin 4. S-Adenosyl-L-methionine + Cobalt-factor III + Reduced acceptor <=> S-Adenosyl-L-homocysteine + Cobalt-precorrin 4 + Acceptor (R11580, EC 2.1.1.272). Catalysed by precorrin-3B C17-methyltransferase / cobalt-factor III methyltransferase: cobJ (GM661_12880).
Step 6: Cobalt-precorrin 4 => Cobalt-precorrin 5A. Reaction R05810. No gene is listed for this step.
Step 7: Cobalt-precorrin 5A => Cobalt-precorrin 5B. Cobalt-precorrin 5A + H2O <=> Cobalt-precorrin 5B + Acetaldehyde (R07772, EC 3.7.1.12). Catalysed by cobalt-precorrin 5A hydrolase: GM661_12870.
Step 8: Cobalt-precorrin 5B => Cobalt-precorrin 6. Cobalt-precorrin 5B + S-Adenosyl-L-methionine <=> Cobalt-precorrin 6 + S-Adenosyl-L-homocysteine (R07773, EC 2.1.1.195). Catalysed by cobalt-precorrin-5B (C1)-methyltransferase: cbiD (GM661_12850).
Step 9: Cobalt-precorrin 6 => Cobalt-dihydro-precorrin 6. Cobalt-precorrin 6 + NADH + H+ <=> Cobalt-dihydro-precorrin 6 + NAD+ (R05812, EC 1.3.1.106). Catalysed by precorrin-6A/cobalt-precorrin-6A reductase: cobK (GM661_12875).
Step 10: Cobalt-dihydro-precorrin 6 => Cobalt-precorrin 7. Cobalt-dihydro-precorrin 6 + S-Adenosyl-L-methionine <=> Cobalt-precorrin 7 + S-Adenosyl-L-homocysteine + CO2 (R07774, EC 2.1.1.196). Catalysed by cobalt-precorrin-6B (C15)-methyltransferase: cbiT (GM661_13015).
Step 11: Cobalt-precorrin 7 => Cobalt-precorrin 8. Cobalt-precorrin 7 + S-Adenosyl-L-methionine <=> Cobalt-precorrin 8 + S-Adenosyl-L-homocysteine (R07775, EC 2.1.1.289). Catalysed by cobalt-precorrin-7 (C5)-methyltransferase: cbiE (GM661_13020).
Step 12: Cobalt-precorrin 8 <=> Cobyrinate (R05814, EC 5.4.99.60). Catalysed by precorrin-8X/cobalt-precorrin-8 methylmutase: GM661_12855.
Step 13: Cobyrinate => Cob(II)yrinate a,c diamide. Cobyrinate + 2 L-Glutamine + 2 ATP + 2 H2O <=> Cob(II)yrinate a,c diamide + 2 L-Glutamate + 2 ADP + 2 Orthophosphate (R05815, EC 6.3.5.11). Catalysed by cobyrinic acid a,c-diamide synthase: GM661_12865.

## Riboflavin biosynthesis, plants and bacteria, GTP => riboflavin/FMN/FAD (module M00125, partly present)
Step 1: GTP => 2,5-Diamino-6-(5-phospho-D-ribosylamino)pyrimidin-4(3H)-one. GTP + 4 H2O <=> Formate + 2,5-Diamino-6-(5-phospho-D-ribosylamino)pyrimidin-4(3H)-one + 2 Orthophosphate (R00425, EC 3.5.4.25). Catalysed by 3,4-dihydroxy 2-butanone 4-phosphate synthase / GTP cyclohydrolase II: GM661_01210.
Step 2: 2,5-Diamino-6-(5-phospho-D-ribosylamino)pyrimidin-4(3H)-one => 5-Amino-6-(5'-phosphoribosylamino)uracil. 2,5-Diamino-6-(5-phospho-D-ribosylamino)pyrimidin-4(3H)-one + H2O <=> 5-Amino-6-(5'-phosphoribosylamino)uracil + Ammonia (R03459, EC 3.5.4.26). Catalysed by diaminohydroxyphosphoribosylaminopyrimidine deaminase / 5-amino-6-(5-phosphoribosylamino)uracil reductase: ribD (GM661_01200).
Step 3: 5-Amino-6-(5'-phosphoribosylamino)uracil => 5-Amino-6-(5'-phospho-D-ribitylamino)uracil. 5-Amino-6-(5'-phospho-D-ribitylamino)uracil + NADP+ <=> 5-Amino-6-(5'-phosphoribosylamino)uracil + NADPH + H+ (R03458, EC 1.1.1.193). Catalysed by diaminohydroxyphosphoribosylaminopyrimidine deaminase / 5-amino-6-(5-phosphoribosylamino)uracil reductase: ribD.
Step 4: 5-Amino-6-(5'-phospho-D-ribitylamino)uracil => 5-Amino-6-(1-D-ribitylamino)uracil. Reaction R07280. No gene is listed for this step.
Step 5: New starting compound: D-Ribulose 5-phosphate => L-3,4-Dihydroxybutan-2-one 4-phosphate. D-Ribulose 5-phosphate <=> L-3,4-Dihydroxybutan-2-one 4-phosphate + Formate (R07281, EC 4.1.99.12). Catalysed by 3,4-dihydroxy 2-butanone 4-phosphate synthase: ribB (GM661_05830); 3,4-dihydroxy 2-butanone 4-phosphate synthase / GTP cyclohydrolase II: GM661_01210.
Step 6: 5-Amino-6-(1-D-ribitylamino)uracil + L-3,4-Dihydroxybutan-2-one 4-phosphate => 6,7-Dimethyl-8-(D-ribityl)lumazine. 5-Amino-6-(1-D-ribitylamino)uracil + L-3,4-Dihydroxybutan-2-one 4-phosphate <=> 6,7-Dimethyl-8-(D-ribityl)lumazine + 2 H2O + Orthophosphate (R04457, EC 2.5.1.78). Catalysed by 6,7-dimethyl-8-ribityllumazine synthase: GM661_01215.
Step 7: 6,7-Dimethyl-8-(D-ribityl)lumazine => Riboflavin. 2 6,7-Dimethyl-8-(D-ribityl)lumazine <=> Riboflavin + 5-Amino-6-(1-D-ribitylamino)uracil (R00066, EC 2.5.1.9). Catalysed by riboflavin synthase: ribE (GM661_01205).
Step 8: Riboflavin => FMN. ATP + Riboflavin <=> ADP + FMN (R00549, EC 2.7.1.26). Catalysed by riboflavin kinase / FMN adenylyltransferase: GM661_10710.
Step 9: FMN => FAD. ATP + FMN <=> Diphosphate + FAD (R00161, EC 2.7.7.2). Catalysed by riboflavin kinase / FMN adenylyltransferase: GM661_10710.

## Cobalamin biosynthesis, cobyrinate a,c-diamide => cobalamin (module M00122, partly present)
Step 1: Cob(II)yrinate a,c diamide => Adenosyl cobyrinate a,c diamide. 2 ATP + 2 Cob(II)yrinate a,c diamide + [Reduced NADPH---hemoprotein reductase] <=> 2 Triphosphate + 2 Adenosyl cobyrinate a,c diamide + [Oxidized NADPH---hemoprotein reductase] (R12184, EC 2.5.1.17). Catalysed by cob(I)alamin adenosyltransferase: GM661_12930; cob(I)alamin adenosyltransferase: GM661_12860.
Step 2: Adenosyl cobyrinate a,c diamide => Adenosyl cobyrinate hexaamide. Adenosyl cobyrinate a,c diamide + 4 L-Glutamine + 4 ATP + 4 H2O <=> Adenosyl cobyrinate hexaamide + 4 L-Glutamate + 4 Orthophosphate + 4 ADP (R05225, EC 6.3.5.10). Catalysed by adenosylcobyric acid synthase: GM661_12840, GM661_12845.
Step 3: Adenosyl cobyrinate hexaamide => Adenosyl cobinamide. ATP + Adenosyl cobyrinate hexaamide + (R)-1-Aminopropan-2-ol <=> ADP + Orthophosphate + Adenosyl cobinamide (R07302, EC 6.3.1.10). Catalysed by adenosylcobinamide-phosphate synthase: cobD (GM661_12835).
Step 4: Adenosyl cobinamide => Adenosyl cobinamide phosphate. Adenosyl cobinamide + ATP <=> Adenosyl cobinamide phosphate + ADP (R05221, EC 2.7.1.156). Catalysed by adenosylcobinamide kinase / adenosylcobinamide-phosphate guanylyltransferase: cobU (GM661_12805). Alternatively: Adenosyl cobinamide + GTP <=> Adenosyl cobinamide phosphate + GDP (R06558, EC 2.7.1.156). Catalysed by adenosylcobinamide kinase / adenosylcobinamide-phosphate guanylyltransferase: cobU.
Alternative to steps 3-4: Adenosyl cobyrinate hexaamide => Adenosyl cobinamide phosphate. Adenosyl cobyrinate hexaamide + D-1-Aminopropan-2-ol O-phosphate + ATP <=> Adenosyl cobinamide phosphate + ADP + Orthophosphate (R06529, EC 6.3.1.10). Catalysed by adenosylcobinamide-phosphate synthase: cobD.
Step 5: Adenosyl cobinamide phosphate => Adenosine-GDP-cobinamide. Adenosyl cobinamide phosphate + GTP <=> Adenosine-GDP-cobinamide + Diphosphate (R05222, EC 2.7.7.62). Catalysed by adenosylcobinamide kinase / adenosylcobinamide-phosphate guanylyltransferase: cobU.
Step 6: New starting compound: Dimethylbenzimidazole => N1-(5-Phospho-alpha-D-ribosyl)-5,6-dimethylbenzimidazole. Reaction R04148. No gene is listed for this step.
Step 7: N1-(5-Phospho-alpha-D-ribosyl)-5,6-dimethylbenzimidazole => alpha-Ribazole. Reaction R04594. No gene is listed for this step.
Step 8: Adenosine-GDP-cobinamide + alpha-Ribazole => Cobamide coenzyme. Cobamide coenzyme + GMP <=> Adenosine-GDP-cobinamide + alpha-Ribazole (R05223, EC 2.7.8.26). Catalysed by adenosylcobinamide-GDP ribazoletransferase: cobS (GM661_12800).

## De novo pyrimidine biosynthesis, glutamine (+ PRPP) => UMP (module M00051, partly present)
Step 1: L-Glutamine => Carbamoyl phosphate. 2 ATP + L-Glutamine + HCO3- + H2O <=> 2 ADP + Orthophosphate + L-Glutamate + Carbamoyl phosphate (R00575, EC 6.3.5.5). Catalysed by carbamoyl-phosphate synthase large subunit: carB (GM661_08035), carB (GM661_12030); carbamoyl-phosphate synthase small subunit: carA (GM661_08030), carA (GM661_12025).
Step 2: Carbamoyl phosphate => N-Carbamoyl-L-aspartate. Carbamoyl phosphate + L-Aspartate <=> Orthophosphate + N-Carbamoyl-L-aspartate (R01397, EC 2.1.3.2). Catalysed by aspartate carbamoyltransferase catalytic subunit: GM661_10470.
Step 3: N-Carbamoyl-L-aspartate => (S)-Dihydroorotate. (S)-Dihydroorotate + H2O <=> N-Carbamoyl-L-aspartate (R01993, EC 3.5.2.3). Catalysed by dihydroorotase: GM661_10465.
Step 4: (S)-Dihydroorotate => Orotate. (S)-Dihydroorotate + NAD+ <=> Orotate + H+ + NADH (R01869, EC 1.3.1.14). Catalysed by dihydroorotate dehydrogenase electron transfer subunit: GM661_10460; dihydroorotate dehydrogenase (NAD+) catalytic subunit: GM661_10455.
Step 5: Orotate + 5-Phospho-alpha-D-ribose 1-diphosphate => Orotidine 5'-phosphate. Orotidine 5'-phosphate + Diphosphate <=> Orotate + 5-Phospho-alpha-D-ribose 1-diphosphate (R01870, EC 2.4.2.10). Catalysed by orotate phosphoribosyltransferase: GM661_10965.
Step 6: Orotidine 5'-phosphate => UMP. Orotidine 5'-phosphate <=> UMP + CO2 (R00965, EC 4.1.1.23). Catalysed by orotidine-5'-phosphate decarboxylase: pyrF (GM661_10970).

## Pimeloyl-ACP biosynthesis, BioC-BioH pathway, malonyl-ACP => pimeloyl-ACP (module M00572, partly present)
Step 1: Malonyl-[acyl-carrier protein] => Malonyl-[acp] methyl ester. Reaction R09543. No gene is listed for this step.
Step 2: Malonyl-[acp] methyl ester => 3-Ketoglutaryl-[acp] methyl ester. Malonyl-[acp] methyl ester + Malonyl-[acyl-carrier protein] <=> 3-Ketoglutaryl-[acp] methyl ester + CO2 + Acyl-carrier protein (R10115, EC 2.3.1.179). Catalysed by 3-oxoacyl-[acyl-carrier-protein] synthase II: fabF (GM661_09620).
Step 3: 3-Ketoglutaryl-[acp] methyl ester => 3-Hydroxyglutaryl-[acp] methyl ester. 3-Ketoglutaryl-[acp] methyl ester + NADPH + H+ <=> 3-Hydroxyglutaryl-[acp] methyl ester + NADP+ (R10116, EC 1.1.1.100). Catalysed by 3-oxoacyl-[acyl-carrier protein] reductase: fabG (GM661_07700), fabG (GM661_09610), GM661_16610, GM661_17330.
Step 4: 3-Hydroxyglutaryl-[acp] methyl ester => Enoylglutaryl-[acp] methyl ester. 3-Hydroxyglutaryl-[acp] methyl ester <=> Enoylglutaryl-[acp] methyl ester + H2O (R10117, EC 4.2.1.59). Catalysed by 3-hydroxyacyl-[acyl-carrier-protein] dehydratase: fabZ (GM661_02340).
Step 5: Enoylglutaryl-[acp] methyl ester => Glutaryl-[acp] methyl ester. Reaction R10118. No gene is listed for this step.
Step 6: Glutaryl-[acp] methyl ester => 3-Ketopimeloyl-[acp] methyl ester. Glutaryl-[acp] methyl ester + Malonyl-[acyl-carrier protein] <=> 3-Ketopimeloyl-[acp] methyl ester + CO2 + Acyl-carrier protein (R10119, EC 2.3.1.179). Catalysed by 3-oxoacyl-[acyl-carrier-protein] synthase II: fabF.
Step 7: 3-Ketopimeloyl-[acp] methyl ester => 3-Hydroxypimeloyl-[acp] methyl ester. 3-Ketopimeloyl-[acp] methyl ester + NADPH + H+ <=> 3-Hydroxypimeloyl-[acp] methyl ester + NADP+ (R10120, EC 1.1.1.100). Catalysed by 3-oxoacyl-[acyl-carrier protein] reductase: fabG, GM661_16610, GM661_17330.
Step 8: 3-Hydroxypimeloyl-[acp] methyl ester => Enoylpimeloyl-[acp] methyl ester. 3-Hydroxypimeloyl-[acp] methyl ester <=> Enoylpimeloyl-[acp] methyl ester + H2O (R10121, EC 4.2.1.59). Catalysed by 3-hydroxyacyl-[acyl-carrier-protein] dehydratase: fabZ.
Step 9: Enoylpimeloyl-[acp] methyl ester => Pimeloyl-[acyl-carrier protein] methyl ester. Reaction R10122. No gene is listed for this step.
Step 10: Pimeloyl-[acyl-carrier protein] methyl ester => Pimeloyl-[acyl-carrier protein]. Reaction R09725. No gene is listed for this step.

## Molybdenum cofactor biosynthesis, GTP => molybdenum cofactor (module M00880, partly present)
Step 1: GTP => (8S)-3',8-Cyclo-7,8-dihydroguanosine 5'-triphosphate. GTP + S-Adenosyl-L-methionine + Reduced acceptor <=> (8S)-3',8-Cyclo-7,8-dihydroguanosine 5'-triphosphate + 5'-Deoxyadenosine + L-Methionine + Acceptor (R09394, EC 4.1.99.22). Catalysed by GTP 3',8-cyclase: moaA (GM661_13455).
Step 2: (8S)-3',8-Cyclo-7,8-dihydroguanosine 5'-triphosphate => Precursor Z. (8S)-3',8-Cyclo-7,8-dihydroguanosine 5'-triphosphate + H2O <=> Precursor Z + Diphosphate (R11372, EC 4.6.1.17). Catalysed by cyclic pyranopterin monophosphate synthase: moaC (GM661_13450).
Step 3: Precursor Z => Molybdopterin. Reaction R09395. No gene is listed for this step.
Step 4: Molybdopterin => Adenylated molybdopterin. ATP + Molybdopterin <=> Diphosphate + Adenylated molybdopterin (R09726, EC 2.7.7.75). Catalysed by molybdopterin adenylyltransferase: GM661_13445.
Step 5: Adenylated molybdopterin => Molybdoenzyme molybdenum cofactor. Adenylated molybdopterin + Molybdate <=> Molybdoenzyme molybdenum cofactor + AMP + H2O (R09735, EC 2.10.1.1). Catalysed by molybdopterin molybdotransferase: GM661_13460, GM661_13465.

## Adenine ribonucleotide biosynthesis, IMP => ADP,ATP (module M00049, partly present)
Step 1: IMP => N6-(1,2-Dicarboxyethyl)-AMP. GTP + IMP + L-Aspartate <=> GDP + Orthophosphate + N6-(1,2-Dicarboxyethyl)-AMP (R01135, EC 6.3.4.4). Catalysed by adenylosuccinate synthase: GM661_18510.
Step 2: N6-(1,2-Dicarboxyethyl)-AMP => AMP. N6-(1,2-Dicarboxyethyl)-AMP <=> Fumarate + AMP (R01083, EC 4.3.2.2). Catalysed by adenylosuccinate lyase: GM661_10940, GM661_18515.
Step 3: AMP => ADP. ATP + AMP <=> 2 ADP (R00127, EC 2.7.4.3). Catalysed by adenylate kinase: GM661_15630.
Step 4: ADP => ATP. Reaction R00331. No gene is listed for this step.

## Pyrimidine ribonucleotide biosynthesis, UMP => UDP/UTP,CDP/CTP (module M00052, partly present)
Step 1: UMP <=> UDP. ATP + UMP <=> ADP + UDP (R00158, EC 2.7.4.22). Catalysed by uridylate kinase: GM661_10805.
Step 2: UDP <=> UTP. Reaction R00156. No gene is listed for this step.
Step 3: UTP => CTP. ATP + UTP + Ammonia <=> ADP + Orthophosphate + CTP (R00571, EC 6.3.4.2). Catalysed by CTP synthase: GM661_02045. Alternatively: ATP + UTP + L-Glutamine + H2O <=> ADP + Orthophosphate + CTP + L-Glutamate (R00573, EC 6.3.4.2). Catalysed by CTP synthase: GM661_02045.
Step 4: CTP <=> CDP. Reaction R00570. No gene is listed for this step.

## Thiamine biosynthesis, archaea, AIR (+ NAD+) => TMP/TPP (module M00896, partly present)
Step 1: Glycine + NAD+ => ADP-5-ethyl-4-methylthiazole-2-carboxylate. Reaction R12026. No gene is listed for this step.
Step 2: ADP-5-ethyl-4-methylthiazole-2-carboxylate => 2-(2-Carboxy-4-methylthiazol-5-yl)ethyl phosphate. Reaction R10711. No gene is listed for this step.
Step 3: New starting compound: Aminoimidazole ribotide => 4-Amino-2-methyl-5-(phosphooxymethyl)pyrimidine. Aminoimidazole ribotide + S-Adenosyl-L-methionine <=> 4-Amino-2-methyl-5-(phosphooxymethyl)pyrimidine + 5'-Deoxyadenosine + L-Methionine + Formate + CO (R03472, EC 4.1.99.17). Catalysed by phosphomethylpyrimidine synthase: thiC (GM661_00175).
Step 4: 4-Amino-2-methyl-5-(phosphooxymethyl)pyrimidine => 4-Amino-5-hydroxymethyl-2-methylpyrimidine diphosphate. ATP + 4-Amino-2-methyl-5-(phosphooxymethyl)pyrimidine <=> ADP + 4-Amino-5-hydroxymethyl-2-methylpyrimidine diphosphate (R04509, EC 2.7.4.7). Catalysed by hydroxymethylpyrimidine/phosphomethylpyrimidine kinase: thiD (GM661_00185).
Step 5: 4-Amino-5-hydroxymethyl-2-methylpyrimidine diphosphate + 2-(2-Carboxy-4-methylthiazol-5-yl)ethyl phosphate => Thiamin monophosphate. 4-Amino-5-hydroxymethyl-2-methylpyrimidine diphosphate + 2-(2-Carboxy-4-methylthiazol-5-yl)ethyl phosphate <=> Thiamin monophosphate + Diphosphate + CO2 (R10712, EC 2.5.1.3). Catalysed by thiamine-phosphate pyrophosphorylase: thiE (GM661_00170).
Step 6: Thiamin monophosphate => Thiamin diphosphate. Reaction R00617. No gene is listed for this step.

## Further reactions
Precorrin 2 => Precorrin 3A. S-Adenosyl-L-methionine + Precorrin 2 <=> S-Adenosyl-L-homocysteine + Precorrin 3A + H+ (R03948, EC 2.1.1.130). Catalysed by precorrin-2/cobalt-factor-2 C20-methyltransferase: cobI.
Precorrin 3B => Precorrin 4. S-Adenosyl-L-methionine + Precorrin 3B <=> S-Adenosyl-L-homocysteine + Precorrin 4 (R05180, EC 2.1.1.131). Catalysed by precorrin-3B C17-methyltransferase / cobalt-factor III methyltransferase: cobJ.
Precorrin 6X => Precorrin 6Y. Precorrin 6Y + NADP+ <=> Precorrin 6X + NADPH + H+ (R05150, EC 1.3.1.54). Catalysed by precorrin-6A/cobalt-precorrin-6A reductase: cobK.
Precorrin 8X <=> Hydrogenobyrinate (R05177, EC 5.4.99.61). Catalysed by precorrin-8X/cobalt-precorrin-8 methylmutase: GM661_12855.
Hydrogenobyrinate => Hydrogenobyrinate a,c diamide. Hydrogenobyrinate + 2 L-Glutamine + 2 ATP + 2 H2O <=> Hydrogenobyrinate a,c diamide + 2 Orthophosphate + 2 L-Glutamate + 2 ADP (R05224, EC 6.3.5.9). Catalysed by cobyrinic acid a,c-diamide synthase: GM661_12865.
L-Glutamate => L-Glutamyl-tRNA(Glu). tRNA(Glu) + L-Glutamate + ATP <=> L-Glutamyl-tRNA(Glu) + Diphosphate + AMP (R05578, EC 6.1.1.17, 6.1.1.24). Catalysed by glutamyl-tRNA synthetase: GM661_01975; nondiscriminating glutamyl-tRNA synthetase: GM661_15840.
L-Tyrosine => Iminoglycine. L-Tyrosine + S-Adenosyl-L-methionine + Reduced acceptor <=> Iminoglycine + 4-Cresol + 5'-Deoxyadenosine + L-Methionine + Acceptor (R10246, EC 4.1.99.19). Catalysed by 2-iminoacetate synthase: hydG (GM661_06160).
1,4-Dihydroxy-2-naphthoate + all-trans-Polyprenyl diphosphate => Demethylmenaquinol. all-trans-Polyprenyl diphosphate + 1,4-Dihydroxy-2-naphthoate <=> Demethylmenaquinol + Diphosphate + CO2 (R10757, EC 2.5.1.74). Catalysed by 1,4-dihydroxy-2-naphthoate polyprenyltransferase: menA (GM661_01580), GM661_04150.
Demethylmenaquinol => Menaquinol. Demethylmenaquinol + S-Adenosyl-L-methionine <=> Menaquinol + S-Adenosyl-L-homocysteine (R09736, EC 2.1.1.163). Catalysed by demethylmenaquinone methyltransferase / 2-methoxy-6-polyprenyl-1,4-benzoquinol methylase: ubiE (GM661_06070).
2-Methoxy-6-all-trans-polyprenyl-1,4-benzoquinol => 5-Methoxy-2-methyl-3-(all-trans-polyprenyl)benzene-1,4-diol. S-Adenosyl-L-methionine + 2-Methoxy-6-all-trans-polyprenyl-1,4-benzoquinol <=> S-Adenosyl-L-homocysteine + 5-Methoxy-2-methyl-3-(all-trans-polyprenyl)benzene-1,4-diol (R09737, EC 2.1.1.201). Catalysed by demethylmenaquinone methyltransferase / 2-methoxy-6-polyprenyl-1,4-benzoquinol methylase: ubiE.
Nicotinate D-ribonucleotide => Deamino-NAD+. ATP + Nicotinate D-ribonucleotide <=> Diphosphate + Deamino-NAD+ (R03005, EC 2.7.7.18). Catalysed by nicotinate-nucleotide adenylyltransferase: GM661_06510.
Deamino-NAD+ => NAD+. ATP + Deamino-NAD+ + L-Glutamine + H2O <=> AMP + Diphosphate + NAD+ + L-Glutamate (R00257, EC 6.3.5.1). Catalysed by NAD+ synthase (glutamine-hydrolysing): GM661_03945.
D-Fructose 6-phosphate => D-Mannose 6-phosphate. D-Mannose 6-phosphate <=> D-Fructose 6-phosphate (R00772, EC 5.3.1.8). Catalysed by mannose-6-phosphate isomerase: GM661_16055.
D-Glucose 1-phosphate => UDP-glucose. UTP + D-Glucose 1-phosphate <=> Diphosphate + UDP-glucose (R00289, EC 2.7.7.9). Catalysed by UTP--glucose-1-phosphate uridylyltransferase: galU (GM661_02425).
UDP-glucose => UDP-glucuronate. UDP-glucose + H2O + 2 NAD+ <=> UDP-glucuronate + 2 NADH + 2 H+ (R00286, EC 1.1.1.22). Catalysed by UDPglucose 6-dehydrogenase: GM661_17720.
D-Glucuronate => L-Gulonate. L-Gulonate + NADP+ <=> D-Glucuronate + NADPH + H+ (R01481, EC 1.1.1.2). Catalysed by alcohol dehydrogenase (NADP+): GM661_17520.
2-Dehydropantoate => (R)-Pantoate. (R)-Pantoate + NADP+ <=> 2-Dehydropantoate + NADPH + H+ (R02472, EC 1.1.1.169). Catalysed by 2-dehydropantoate 2-reductase: GM661_00650, GM661_03740.
Thiamin monophosphate => Thiamine. Thiamin monophosphate + H2O <=> Thiamine + Orthophosphate (R02135, EC 3.1.3.1). Catalysed by alkaline phosphatase: GM661_16730.
Thiamine => Thiamin diphosphate. ATP + Thiamine <=> AMP + Thiamin diphosphate (R00619, EC 2.7.6.2). Catalysed by thiamine pyrophosphokinase: GM661_09295.
Pimelate => Pimeloyl-CoA. ATP + Pimelate + CoA <=> AMP + Diphosphate + Pimeloyl-CoA (R03209, EC 6.2.1.14). Catalysed by 6-carboxyhexanoate--CoA ligase: GM661_06630.
Phosphoenolpyruvate => (2R)-O-Phospho-3-sulfolactate. (2R)-O-Phospho-3-sulfolactate <=> Sulfite + Phosphoenolpyruvate (R07476, EC 4.4.1.19). Catalysed by phosphosulfolactate synthase: GM661_16850.
(2R)-O-Phospho-3-sulfolactate => (2R)-3-Sulfolactate. (2R)-O-Phospho-3-sulfolactate + H2O <=> (2R)-3-Sulfolactate + Orthophosphate (R05789, EC 3.1.3.71). Catalysed by 2-phosphosulfolactate phosphatase: GM661_14945.
L-Valine <=> 3-Methyl-2-oxobutanoic acid. L-Valine + 2-Oxoglutarate <=> 3-Methyl-2-oxobutanoic acid + L-Glutamate (R01214, EC 2.6.1.42). Catalysed by branched-chain amino acid aminotransferase: GM661_11040.
3-Aminopropanal => beta-Alanine. 3-Aminopropanal + NAD+ + H2O <=> beta-Alanine + NADH + H+ (R00904, EC 1.2.1.3). Catalysed by aldehyde dehydrogenase (NAD+): GM661_12200.
8-Amino-7-(carboxyamino)nonanoate => Dethiobiotin. 8-Amino-7-(carboxyamino)nonanoate + ATP <=> Dethiobiotin + ADP + Orthophosphate (R12934, EC 6.3.3.3). Catalysed by dethiobiotin synthetase: bioD.
L-Glutamate => gamma-L-Glutamyl-L-cysteine. ATP + L-Glutamate + L-Cysteine <=> ADP + Orthophosphate + gamma-L-Glutamyl-L-cysteine (R00894, EC 6.3.2.2). Catalysed by glutamate---cysteine ligase: gshA (GM661_05350), GM661_10535.
GTP => 7,8-Dihydroneopterin 3'-triphosphate. GTP + H2O <=> 7,8-Dihydroneopterin 3'-triphosphate + Formate (R00424, EC 3.5.4.16). Catalysed by GTP cyclohydrolase IA: folE.
4-Methyl-5-(2-phosphooxyethyl)thiazole + 4-Amino-5-hydroxymethyl-2-methylpyrimidine diphosphate => Thiamin monophosphate. 4-Amino-5-hydroxymethyl-2-methylpyrimidine diphosphate + 4-Methyl-5-(2-phosphooxyethyl)thiazole <=> Diphosphate + Thiamin monophosphate (R03223, EC 2.5.1.3). Catalysed by thiamine-phosphate pyrophosphorylase: thiE.
NAD+ => NADP+. ATP + NAD+ <=> ADP + NADP+ (R00104, EC 2.7.1.23). Catalysed by NAD+ kinase: GM661_11275.
6-Hydroxymethyl-7,8-dihydropterin diphosphate => N-[(7,8-Dihydropterin-6-yl)methyl]-4-(beta-D-ribofuranosyl)aniline 5'-phosphate. 6-Hydroxymethyl-7,8-dihydropterin diphosphate + 4-(beta-D-Ribofuranosyl)aniline 5'-phosphate <=> N-[(7,8-Dihydropterin-6-yl)methyl]-4-(beta-D-ribofuranosyl)aniline 5'-phosphate + Diphosphate (R10339, EC 2.5.1.105). Catalysed by 7,8-dihydropterin-6-yl-methyl-4-(beta-D-ribofuranosyl)aminobenzene 5'-phosphate synthase: GM661_14915.
Dihydrofolate <=> Folate. Dihydrofolate + NAD+ <=> Folate + NADH + H+ (R02235, EC 1.5.1.3). Catalysed by dihydrofolate reductase: GM661_06920.
Folate => Tetrahydrofolate. Tetrahydrofolate + 2 NAD+ <=> Folate + 2 NADH + 2 H+ (R00937, EC 1.5.1.3). Catalysed by dihydrofolate reductase: GM661_06920.
Tetrahydrofolate <=> THF-L-glutamate. ATP + Tetrahydrofolate + L-Glutamate <=> ADP + Orthophosphate + THF-L-glutamate (R00942, EC 6.3.2.17). Catalysed by dihydrofolate synthase / folylpolyglutamate synthase: GM661_04245.
Folate => Tetrahydrofolate. Tetrahydrofolate + 2 NADP+ <=> Folate + 2 NADPH + 2 H+ (R00940, EC 1.5.1.3). Catalysed by dihydrofolate reductase: GM661_06920.
Dihydrofolate <=> Folate. Dihydrofolate + NADP+ <=> Folate + NADPH + H+ (R02236, EC 1.5.1.3). Catalysed by dihydrofolate reductase: GM661_06920.
4-Amino-5-hydroxymethyl-2-methylpyrimidine => 4-Amino-2-methyl-5-(phosphooxymethyl)pyrimidine. ATP + 4-Amino-5-hydroxymethyl-2-methylpyrimidine <=> ADP + 4-Amino-2-methyl-5-(phosphooxymethyl)pyrimidine (R03471, EC 2.7.1.49). Catalysed by hydroxymethylpyrimidine/phosphomethylpyrimidine kinase: thiD.
5-(2-Hydroxyethyl)-4-methylthiazole => 4-Methyl-5-(2-phosphooxyethyl)thiazole. ATP + 5-(2-Hydroxyethyl)-4-methylthiazole <=> ADP + 4-Methyl-5-(2-phosphooxyethyl)thiazole (R04448, EC 2.7.1.50). Catalysed by hydroxyethylthiazole kinase: thiM (GM661_00190).
Enzyme N6-(dihydrolipoyl)lysine <=> Enzyme N6-(lipoyl)lysine. Enzyme N6-(dihydrolipoyl)lysine + NAD+ <=> Enzyme N6-(lipoyl)lysine + NADH + H+ (R07618, EC 1.8.1.4). Catalysed by dihydrolipoyl dehydrogenase: lpdA (GM661_12095).
L-Methionine => S-Adenosyl-L-methionine. Orthophosphate + Diphosphate + S-Adenosyl-L-methionine <=> ATP + L-Methionine + H2O (R00177, EC 2.5.1.6). Catalysed by S-adenosylmethionine synthetase: GM661_09230.
Nicotinamide => Nicotinate. Nicotinamide + H2O <=> Nicotinate + Ammonia (R01268, EC 3.5.1.19). Catalysed by nicotinamidase/pyrazinamidase: GM661_01175.
Nicotinate => Nicotinate D-ribonucleotide. Nicotinate D-ribonucleotide + Diphosphate + ADP + Orthophosphate <=> Nicotinate + 5-Phospho-alpha-D-ribose 1-diphosphate + ATP + H2O + H+ (R01724, EC 6.3.4.21). Catalysed by nicotinate phosphoribosyltransferase: GM661_12240.
Cob(I)alamin => Cobamide coenzyme. ATP + Cob(I)alamin <=> Triphosphate + Cobamide coenzyme (R01492, EC 2.5.1.17). Catalysed by cob(I)alamin adenosyltransferase: GM661_12930; cob(I)alamin adenosyltransferase: GM661_12860.
L-Cysteine => [Enzyme]-S-sulfanylcysteine. [Enzyme]-cysteine + L-Cysteine <=> [Enzyme]-S-sulfanylcysteine + L-Alanine (R07460, EC 2.8.1.7). Catalysed by cysteine desulfurase: nifS (GM661_08515), GM661_16925.
Octanoic acid => [Lipoyl-carrier protein E2]-N6-octanoyl-L-lysine. ATP + Octanoic acid + Lipoyl-carrier protein E2 <=> [Lipoyl-carrier protein E2]-N6-octanoyl-L-lysine + AMP + Diphosphate (R12429, EC 6.3.1.20). Catalysed by lipoate---protein ligase: GM661_17610.
7,8-Dihydrobiopterin => Tetrahydrobiopterin. Tetrahydrobiopterin + NADP+ <=> 7,8-Dihydrobiopterin + NADPH + H+ (R11765, EC 1.5.1.3). Catalysed by dihydrofolate reductase: GM661_06920.
THF-polyglutamate <=> THF-polyglutamate. ATP + THF-polyglutamate(n) + L-Glutamate <=> ADP + Orthophosphate + THF-polyglutamate(n+1) (R04241, EC 6.3.2.17). Catalysed by dihydrofolate synthase / folylpolyglutamate synthase: GM661_04245.

## Modules complete in this genome
Tetrahydrofolate biosynthesis, GTP => THF (M00126)
C1-unit interconversion, prokaryotes (M00140)
Coenzyme A biosynthesis, pantothenate => CoA (M00120)
Biotin biosynthesis, pimeloyl-ACP/CoA => biotin (M00123)
Biotin biosynthesis, BioW pathway, pimelate => pimeloyl-CoA => biotin (M00577)
